A KEGG organism pathway
Organism: Thermotoga petrophila RKU-1 (Prokaryotes > Bacteria > Thermotogota > Thermotoga)
Derived from the reference map by orthology, which does not show that the pathway is active here.

Reactions:
  Ammonia => L-Glutamine. ATP + L-Glutamate + Ammonia <=> ADP + Orthophosphate + L-Glutamine (R00253, EC 6.3.1.2). Catalysed by glutamine synthetase: Tpet_1799.
  L-Glutamate <=> Ammonia. L-Glutamate + NAD+ + H2O <=> 2-Oxoglutarate + Ammonia + NADH + H+ (R00243, EC 1.4.1.3). Catalysed by glutamate dehydrogenase (NAD(P)+): Tpet_1731.
  L-Glutamate <=> Ammonia. L-Glutamate + NADP+ + H2O <=> 2-Oxoglutarate + Ammonia + NADPH + H+ (R00248, EC 1.4.1.13, 1.4.1.3). Catalysed by glutamate dehydrogenase (NAD(P)+): Tpet_1731; glutamate synthase (NADPH) small chain: Tpet_1151.
  L-Glutamine => L-Glutamate. 2 L-Glutamate + NADP+ <=> L-Glutamine + 2-Oxoglutarate + NADPH + H+ (R00114, EC 1.4.1.13). Catalysed by glutamate synthase (NADPH) small chain: Tpet_1151.
  Hydroxylamine => Ammonia. Ammonia + NAD+ + H2O <=> Hydroxylamine + NADH + H+ (R00143, EC 1.7.99.1). Catalysed by hydroxylamine reductase: Tpet_1577.

Name of this pathway: Nitrogen metabolism - Thermotoga petrophila RKU-1
KEGG pathway tpt00910
Class: Metabolism > Energy metabolism
